One subsystem of Results_151012_ethanol_0.25_iMM904_NADcorrected_1127_FTHFLm_YPEtoh (tlawrence3/Tasmanian-Devil), a genome-scale metabolic model of Saccharomyces cerevisiae S288C: 5 reactions.
The model file names no subsystems; reactions are grouped by the subsystem or pathway that their identifiers have in BiGG, VMH, KEGG or MetaCyc, so a group may be only a fragment of its pathway.

1. 4 amino 5 hydroxymethyl 2 methylpyrimidine synthetase
   5 amino 1 5 phospho D ribosyl imidazole + 2 H -> 4 Amino 5 hydroxymethyl 2 methylpyrimidine + Glycolaldehyde + Phosphate  (cytosol)

2. Thiamin phosphatase, EC 3.1.3.2
   H2O + Thiamin_monophosphate -> Phosphate + Thiamin  (cytosol)

3. Thiaminase, EC 3.5.99.2
   H2O + Thiamin -> 4 Amino 5 hydroxymethyl 2 methylpyrimidine + 4 Methyl 5 2 hydroxyethyl thiazole + H  (cytosol)

4. Thiazole phosphate synthesis  xylulose 5 phosphate   yeast specific
   O Acetyl L homoserine + L_Cysteine + Glycine + H + D Xylulose 5 phosphate -> 4_Aminobutanoate + 4 Methyl 5 2 phosphoethyl thiazole + Acetate + CO2 + 3 H2O + Ammonium + Pyruvate  (cytosol)

5. Thiazole phosphate synthesis  ribose 5 phosphate   yeast specifc
   O Acetyl L homoserine + L_Cysteine + Glycine + H + alpha D Ribose 5 phosphate -> 4_Aminobutanoate + 4 Methyl 5 2 phosphoethyl thiazole + Acetate + CO2 + 3 H2O + Ammonium + Pyruvate  (cytosol)

Subsystem: Thiamine metabolism